2702.104 (emmamglass/bacterialvaginosis_interactions): Carbon fixation in photosynthetic organisms
Organism: Gardnerella vaginalis
3 reactions and 4 genes.
The model file names no subsystems; reactions are grouped by the subsystem or pathway that their identifiers have in BiGG, VMH, KEGG or MetaCyc, so a group may be only a fragment of its pathway.
Gene identifiers with a prefix, such as gvh:HMPREF9231_0780, appear to be sequence matches in KEGG and can belong to other species.

1. Transketolase, Putative, EC 2.2.1.1
   D-fructose-6-phosphate + Glyceraldehyde3-phosphate ⇌ D-Xylulose5-phosphate + D-Erythrose4-phosphate  (cytosol)
   Genes: gvh:HMPREF9231_0780 or apv:Apar_0129

2. Sedoheptulose 1,7-Bisphosphate D-Glyceraldehyde-3-Phosphate-Lyase, EC 4.1.2.-, 4.1.2.13
   Glycerone-phosphate + D-Erythrose4-phosphate ⇌ Sedoheptulose 1,7-bisphosphate  (cytosol)
   Genes: gvg:HMPREF0421_20056

3. D-fructose-6-phosphate D-erythrose-4-phosphate-lyase (adding phosphate, acetyl-phosphate-forming), EC 4.1.2.22
   6-O-phosphonato-beta-D-fructofuranose + Phosphate → H2O + Acetylphosphate + D-Erythrose4-phosphate  (cytosol)
   Genes: gvg:HMPREF0421_20576

Genes: gvh:HMPREF9231_0780, apv:Apar_0129, gvg:HMPREF0421_20056, gvg:HMPREF0421_20576